One subsystem of OptFlux repository model STM_v1.0, a genome-scale metabolic model of Salmonella enterica subsp. enterica serovar Typhimurium str. LT2: 2 reactions and 2 genes.

1. tyrosyl tRNA synthetase, EC 6.1.1.1
   ATP + L-Tyrosine + tRNA-Tyr -> Diphosphate + AMP + L-Tyrosyl-tRNA-Tyr  (cytosol)
   Genes: tyrS

2. Valyl tRNA synthetase, EC 6.1.1.9
   ATP + L-Valine + tRNA-Val -> Diphosphate + AMP + L-Valyl-tRNA-Val  (cytosol)
   Genes: valS

Subsystem: tRNA charging